inosine-5'-phosphate biosynthesis II in an organism or community that the file does not name
Subsystem of alpha_day_RS_DM (Subasree514/Flux_Simulations), a genome-scale metabolic model of an organism or community that the file does not name. It holds 4 reactions.

reaction | equation | compartment | EC | gene rule | PMID
SAICARSYN_RXN_p: SAICARSYN-RXN:Phosphoribosylaminoimidazole-succinocarboxamide synthetase | ATP + L-ASPARTATE + PHOSPHORIBOSYL-CARBOXY-AMINOIMIDAZOLE -> ADP + H+ + P-RIBOSYL-4-SUCCCARB-AMINOIMIDAZOLE + Pi | plastid | 6.3.2.6 | - | -
AICARSYN_RXN_p: AICARSYN-RXN:Adenylosuccinate lyase | P-RIBOSYL-4-SUCCCARB-AMINOIMIDAZOLE -> AICAR + Fumarate | plastid | 4.3.2.2 | - | -
AICARTRANSFORM_RXN_p: AICARTRANSFORM-RXN:Phosphoribosylaminoimidazolecarboxamide formyltransferase | 10-FORMYL-THF + AICAR -> PHOSPHORIBOSYL-FORMAMIDO-CARBOXAMIDE + Tetrahydrofolate | plastid | 2.1.2.3 | - | -
IMPCYCLOHYDROLASE_RXN_p: IMPCYCLOHYDROLASE-RXN:NIL | PHOSPHORIBOSYL-FORMAMIDO-CARBOXAMIDE -> IMP + H2O | plastid | 3.5.4.10 | - | -